Cardiolipin Biosynthesis CL(20:5(5Z,8Z,11Z,14Z,17Z)/18:2(9Z,12Z)/14:0/14:0) (SMP0325054)

Organism: Mus musculus
Category: Metabolite Pathway / Metabolic

Description:
Cardiolipin (CL) is an important component of the inner mitochondrial membrane where it constitutes about 20% of the total lipid composition. It is essential for the optimal function of numerous enzymes that are involved in mitochondrial energy metabolism (Wikipedia). Cardiolipin biosynthesis occurs mainly in the mitochondria, but there also exists an alternative synthesis route for CDP-diacylglycerol that takes place in the endoplasmic reticulum. This second route may supplement this pathway. All membrane-localized enzymes are coloured dark green in the image. First, dihydroxyacetone phosphate (or glycerone phosphate) from glycolysis is used by the cytosolic enzyme glycerol-3-phosphate dehydrogenase [NAD(+)] to synthesize sn-glycerol 3-phosphate. Second, the mitochondrial outer membrane enzyme glycerol-3-phosphate acyltransferase esterifies an acyl-group to the sn-1 position of sn-glycerol 3-phosphate to form 1-acyl-sn-glycerol 3-phosphate (lysophosphatidic acid or LPA). Third, the enzyme 1-acyl-sn-glycerol-3-phosphate acyltransferase converts LPA into phosphatidic acid (PA or 1,2-diacyl-sn-glycerol 3-phosphate) by esterifying an acyl-group to the sn-2 position of the glycerol backbone. PA is then transferred to the inner mitochondrial membrane to continue cardiolipin synthesis. Fourth, magnesium-dependent phosphatidate cytidylyltransferase catalyzes the conversion of PA into CDP-diacylglycerol. Fifth, CDP-diacylglycerol--glycerol-3-phosphate 3-phosphatidyltransferase synthesizes phosphatidylglycerophosphate (PGP). Sixth, phosphatidylglycerophosphatase and protein-tyrosine phosphatase dephosphorylates PGP to form phosphatidylglycerol (PG). Last, cardiolipin synthase catalyzes the synthesis of cardiolipin by transferring a phosphatidyl group from a second CDP-diacylglycerol to PG. It requires a divalent metal cation cofactor.

References:
PMID 3027100, PMID 3755721, PMID 3015943, PMID 1721057, PMID 16682971, PMID 16141072